Pathway: Degradation of aromatic compounds - Eggerthella lenta
KEGG pathway ele01220
Organism: Eggerthella lenta (Prokaryotes > Bacteria > Actinomycetota > Eggerthella)
Projected from a reference pathway through KEGG orthologs, so not all of it need apply to this organism.
Class: Pathway map

Reactions
  2-Carboxy-2,5-dihydro-5-oxofuran-2-acetate => 2-Oxo-2,3-dihydrofuran-5-acetate. 2-Carboxy-2,5-dihydro-5-oxofuran-2-acetate <=> 2-Oxo-2,3-dihydrofuran-5-acetate + CO2 (R03470, EC 4.1.1.44). Catalysed by 4-carboxymuconolactone decarboxylase: Elen_0170.
